Organism: Mus musculus
Category: Metabolite Pathway / Metabolic
Propagated by homology from SMP0017399

## Reactions and transport
1. NADH + Dihydroxyacetone phosphate + Hydrogen Ion => NAD + Glycerol 3-phosphate; enzyme: Glycerol-3-phosphate dehydrogenase [NAD(+)], cytoplasmic (Gpd1)
2. Pentadecanoyl-CoA + Glycerol 3-phosphate => Coenzyme A + LPA(15:0/0:0); enzyme: Glycerol-3-phosphate acyltransferase 1, mitochondrial (Gpam)
3. Transport: LPA(15:0/0:0) [Mitochondrial Outer Membrane] => LPA(15:0/0:0) [Endoplasmic Reticulum Membrane]
4. LPA(15:0/0:0) + Docosadienoyl-CoA => Coenzyme A + PA(15:0/22:2(13Z,16Z)); enzyme: 1-acyl-sn-glycerol-3-phosphate acyltransferase beta (Agpat2)
5. Water + PA(15:0/22:2(13Z,16Z)) => DG(15:0/22:2(13Z,16Z)/0:0) + Phosphate; enzyme: Phosphatidate phosphatase LPIN1 (Lpin1)
6. Osbondoyl-CoA + DG(15:0/22:2(13Z,16Z)/0:0) => Coenzyme A + TG(15:0/22:2(13Z,16Z)/22:5(4Z,7Z,10Z,13Z,16Z)); enzyme: Diacylglycerol O-acyltransferase 1 (Dgat1)

## Linked pathways
Glycolysis via Dihydroxyacetone phosphate

## Proteins
Diacylglycerol O-acyltransferase 1 (Dgat1, Q9Z2A7); Glycerol-3-phosphate acyltransferase 1, mitochondrial (Gpam, Q61586); Phosphatidate phosphatase LPIN1 (Lpin1, Q91ZP3); 1-acyl-sn-glycerol-3-phosphate acyltransferase beta (Agpat2, Q8K3K7); Glycerol-3-phosphate dehydrogenase [NAD(+)], cytoplasmic (Gpd1, P13707)

## Metabolites
Coenzyme A; DG(15:0/22:2(13Z,16Z)/0:0); Dihydroxyacetone phosphate; Docosadienoyl-CoA; Glycerol 3-phosphate; Hydrogen Ion; LPA(15:0/0:0); NAD; NADH; Osbondoyl-CoA; PA(15:0/22:2(13Z,16Z)); Pentadecanoyl-CoA; Phosphate; TG(15:0/22:2(13Z,16Z)/22:5(4Z,7Z,10Z,13Z,16Z)); Water

## Description
A triglyceride (TG, triacylglycerol, TAG, or triacylglyceride) is an ester derived from glycerol and three fatty acids. Triglycerides are the main constituents of body fat in humans and other animals, as well as vegetable fat. They are also present in the blood to enable the bidirectional transference of adipose fat and blood glucose from the liver, and are a major component of human skin oils (Wikipedia). De novo biosynthesis of triglycerides is also known as the phosphatidic acid pathway, and it is mainly associated with the liver and adipose tissue. All membrane-localized enzymes are coloured dark green in the image. First, dihydroxyacetone phosphate (or glycerone phosphate) from glycolysis is used by the cytosolic enzyme glycerol-3-phosphate dehydrogenase [NAD(+)] to synthesize sn-glycerol 3-phosphate. Second, the mitochondrial outer membrane enzyme glycerol-3-phosphate acyltransferase esterifies an acyl-group to the sn-1 position of sn-glycerol 3-phosphate to form 1-acyl-sn-glycerol 3-phosphate (lysophosphatidic acid or LPA). The next three steps are localized to the endoplasmic reticulum membrane. The enzyme 1-acyl-sn-glycerol-3-phosphate acyltransferase converts LPA into phosphatidic acid (1,2-diacyl-sn-glycerol 3-phosphate) by esterifying an acyl-group to the sn-2 position of the glycerol backbone. Next, magnesium-dependent phosphatidate phosphatase catalyzes the conversion of phosphatidic acid into diacylglycerol. Last, the enzyme diacylglycerol O-acyltransferase synthesizes triacylglycerol from diacylglycerol and a fatty acyl-CoA.

## References
PMID 8944226, PMID 3027100, PMID 3755721, PMID 3015943, PMID 11792863, PMID 11138012, PMID 16141072

Pathway: De Novo Triacylglycerol Biosynthesis TG(15:0/22:2(13Z,16Z)/22:5(4Z,7Z,10Z,13Z,16Z)) (SMP0065096, PW066106)